Cell Envelope Biosynthesis in an organism or community that the file does not name
Subsystem of CP000712 (sDiegoMart/coralme), a genome-scale metabolic model of an organism or community that the file does not name. It holds 97 reactions and 39 genes.
The model file names no subsystems; reactions are grouped by the subsystem or pathway that their identifiers have in BiGG, VMH, KEGG or MetaCyc, so a group may be only a fragment of its pathway.

reaction | equation | compartment | EC | gene rule | PMID
3OAR40: 3-oxoacyl-[acyl-carrier-protein] reductase (n-C4:0) | H+ + NADPH + Acetoacetyl-ACP ⇌ NADP+ + (3R)-3-Hydroxyacyl-[acyl-carrier protein] | cytosol | 1.1.1.100 | G_PA14_25660 [Pput_3800] | -
3HAD40: 3-hydroxyacyl-[acyl-carrier-protein] dehydratase (n-C4:0) | (3R)-3-Hydroxyacyl-[acyl-carrier protein] → H2O + But-2-enoyl-[acyl-carrier protein] | cytosol | 4.2.1.58, 4.2.1.59 | G_PA14_17190 [Pput_4175] | -
3OAS60: 3-oxoacyl-[acyl-carrier-protein] synthase (n-C6:0) | H+ + Malonyl-[acyl-carrier protein] + Butyryl-ACP (n-C4:0ACP) → CO2 + Acyl carrier protein + 3-Oxohexanoyl-[acyl-carrier protein] | cytosol | 2.3.1.86, 2.3.1.179, 2.3.1.41 | G_PA14_25690 [Pput_3798] or G_PA14_43690 [Pput_1693] or G_PA14_46490 [Pput_2422] | -
3OAR60: 3-oxoacyl-[acyl-carrier-protein] reductase (n-C6:0) | H+ + NADPH + 3-Oxohexanoyl-[acyl-carrier protein] ⇌ NADP+ + (R)-3-Hydroxyhexanoyl-[acyl-carrier protein] | cytosol | 1.1.1.100, 2.3.1.-, 2.3.1.85, 2.3.1.86 | G_PA14_25660 [Pput_3800] | -
3HAD60: 3-hydroxyacyl-[acyl-carrier-protein] dehydratase (n-C6:0) | (R)-3-Hydroxyhexanoyl-[acyl-carrier protein] → H2O + Trans-Hex-2-enoyl-[acyl-carrier protein] | cytosol | 2.3.1.-, 2.3.1.85, 2.3.1.86, 4.2.1.58, 4.2.1.59 | G_PA14_17190 [Pput_4175] | -
AACPS1: Acyl-[acyl-carrier-protein] synthetase (n-C14:0) | ATP + Tetradecanoate (n-C14:0) + Acyl carrier protein → AMP + Diphosphate + Myristoyl-ACP (n-C14:0ACP) | cytosol | 6.2.1.20 | G_PA14_25670 [Pput_3799] | -
3OAS160: 3-oxoacyl-[acyl-carrier-protein] synthase (n-C16:0) | H+ + Malonyl-[acyl-carrier protein] + Myristoyl-ACP (n-C14:0ACP) → CO2 + Acyl carrier protein + 3-Oxohexadecanoyl-[acyl-carrier protein] | cytosol | 2.3.1.86, 2.3.1.179, 2.3.1.41 | G_PA14_25690 [Pput_3798] or G_PA14_43690 [Pput_1693] or G_PA14_46490 [Pput_2422] | -
3OAR160: 3-oxoacyl-[acyl-carrier-protein] reductase (n-C16:0) | H+ + NADPH + 3-Oxohexadecanoyl-[acyl-carrier protein] ⇌ NADP+ + R-3-hydroxypalmitoyl-[acyl-carrier protein] | cytosol | 1.1.1.100, 2.3.1.-, 2.3.1.85, 2.3.1.86 | G_PA14_25660 [Pput_3800] | -
3HAD160: 3-hydroxyacyl-[acyl-carrier-protein] dehydratase (n-C16:0) | R-3-hydroxypalmitoyl-[acyl-carrier protein] → H2O + Trans-Hexadec-2-enoyl-[acyl-carrier protein] | cytosol | 2.3.1.-, 2.3.1.85, 2.3.1.86, 4.2.1.59, 4.2.1.61 | G_PA14_17190 [Pput_4175] | -
AACPS2: Acyl-[acyl-carrier-protein] synthetase  (n-C14:1) | ATP + Tetradecenoate (n-C14:1) + Acyl carrier protein → AMP + Diphosphate + Cis-tetradec-7-enoyl-[acyl-carrier protein] (n-C14:1) | cytosol | 6.2.1.20 | G_PA14_25670 [Pput_3799] | -
3OAS161: 3-oxoacyl-[acyl-carrier-protein] synthase (n-C16:1) | H+ + Malonyl-[acyl-carrier protein] + Cis-tetradec-7-enoyl-[acyl-carrier protein] (n-C14:1) → CO2 + Acyl carrier protein + 3-oxo-cis-palm-9-eoyl-[acyl-carrier protein] | cytosol | 2.3.1.41 | G_PA14_43690 [Pput_1693] | -
3OAR161: 3-oxoacyl-[acyl-carrier-protein] reductase (n-C16:1) | H+ + NADPH + 3-oxo-cis-palm-9-eoyl-[acyl-carrier protein] → NADP+ + (R)-3-hydroxy-cis-palm-9-eoyl-[acyl-carrier protein] | cytosol | 1.1.1.100 | G_PA14_25660 [Pput_3800] | -
3HAD161: 3-hydroxyacyl-[acyl-carrier-protein] dehydratase (n-C16:1) | (R)-3-hydroxy-cis-palm-9-eoyl-[acyl-carrier protein] → H2O + Trans-3-cis-9-palmitoleoyl-[acyl-carrier protein] | cytosol | 4.2.1.61, 4.2.1.59 | G_PA14_17190 [Pput_4175] | -
AACPS3: Acyl-[acyl-carrier-protein] synthetase  (n-C16:0) | ATP + Hexadecanoate (n-C16:0) + Acyl carrier protein → AMP + Diphosphate + Palmitoyl-ACP (n-C16:0ACP) | cytosol | 6.2.1.20 | G_PA14_25670 [Pput_3799] | -
3OAS180: 3-oxoacyl-[acyl-carrier-protein] synthase (n-C18:0) | H+ + Malonyl-[acyl-carrier protein] + Palmitoyl-ACP (n-C16:0ACP) → CO2 + Acyl carrier protein + 3-Oxooctadecanoyl-[acyl-carrier protein] | cytosol | 2.3.1.41 | G_PA14_43690 [Pput_1693] | -
3OAR180: 3-oxoacyl-[acyl-carrier-protein] reductase (n-C18:0) | H+ + NADPH + 3-Oxooctadecanoyl-[acyl-carrier protein] ⇌ NADP+ + (R)-3-Hydroxyoctadecanoyl-[acyl-carrier protein] | cytosol | 1.1.1.100 | G_PA14_25660 [Pput_3800] | -
3HAD180: 3-hydroxyacyl-[acyl-carrier-protein] dehydratase (n-C18:0) | (R)-3-Hydroxyoctadecanoyl-[acyl-carrier protein] → H2O + Trans-octadec-2-enoyl-[acyl-carrier protein] | cytosol | 2.3.1.-, 4.2.1.-, 4.2.1.61, 4.2.1.59 | G_PA14_17190 [Pput_4175] | -
AACPS4: Acyl-[acyl-carrier-protein] synthetase  (n-C16:1) | ATP + Hexadecenoate (n-C16:1) + Acyl carrier protein → AMP + Diphosphate + Cis-hexadec-9-enoyl-[acyl-carrier protein] (n-C16:1) | cytosol | - | G_PA14_25670 [Pput_3799] | -
3OAS181: 3-oxoacyl-[acyl-carrier-protein] synthase (n-C18:1) | H+ + Malonyl-[acyl-carrier protein] + Cis-hexadec-9-enoyl-[acyl-carrier protein] (n-C16:1) → CO2 + Acyl carrier protein + 3-oxo-cis-vacc-11-enoyl-[acyl-carrier protein] | cytosol | 2.3.1.179, 2.3.1.41 | G_PA14_43690 [Pput_1693] | -
3OAR181: 3-oxoacyl-[acyl-carrier-protein] reductase (n-C18:1) | H+ + NADPH + 3-oxo-cis-vacc-11-enoyl-[acyl-carrier protein] → NADP+ + (R)-3-hydroxy-cis-vacc-11-enoyl-[acyl-carrier protein] | cytosol | 1.1.1.100 | G_PA14_25660 [Pput_3800] | -
3HAD181: 3-hydroxyacyl-[acyl-carrier-protein] dehydratase (n-C18:1) | (R)-3-hydroxy-cis-vacc-11-enoyl-[acyl-carrier protein] → H2O + Trans-3-cis-11-vacceoyl-[acyl-carrier protein] | cytosol | 4.2.1.61, 4.2.1.59 | G_PA14_17190 [Pput_4175] | -
AACPS5: Acyl-[acyl-carrier-protein] synthetase  (n-C18:1) | ATP + Octadecenoate (n-C18:1) + Acyl carrier protein → AMP + Diphosphate + Cis-octadec-11-enoyl-[acyl-carrier protein] (n-C18:1) | cytosol | - | G_PA14_25670 [Pput_3799] | -
AACPS6: Acyl-[acyl-carrier-protein] synthetase  (n-C18:0) | ATP + Octadecanoate (n-C18:0) + Acyl carrier protein → AMP + Diphosphate + Octadecanoyl-ACP (n-C18:0ACP) | cytosol | 6.2.1.20 | G_PA14_25670 [Pput_3799] | -
AACPS7: Acyl-[acyl-carrier-protein] synthetase  (n-C12:0) | ATP + Dodecanoate (n-C12:0) + Acyl carrier protein → AMP + Diphosphate + Dodecanoyl-ACP (n-C12:0ACP) | cytosol | 6.2.1. | G_PA14_25670 [Pput_3799] | -
3OAS140: 3-oxoacyl-[acyl-carrier-protein] synthase (n-C14:0) | H+ + Malonyl-[acyl-carrier protein] + Dodecanoyl-ACP (n-C12:0ACP) → CO2 + Acyl carrier protein + 3-Oxotetradecanoyl-[acyl-carrier protein] | cytosol | 2.3.1.86, 2.3.1.179, 2.3.1.41 | G_PA14_25690 [Pput_3798] or G_PA14_43690 [Pput_1693] or G_PA14_46490 [Pput_2422] | -
3OAR140: 3-oxoacyl-[acyl-carrier-protein] reductase (n-C14:0) | H+ + NADPH + 3-Oxotetradecanoyl-[acyl-carrier protein] ⇌ NADP+ + (R)-3-Hydroxytetradecanoyl-[acyl-carrier protein] | cytosol | 1.1.1.100, 2.3.1.-, 2.3.1.85, 2.3.1.86 | G_PA14_25660 [Pput_3800] | -
3HAD140: 3-hydroxyacyl-[acyl-carrier-protein] dehydratase (n-C14:0) | (R)-3-Hydroxytetradecanoyl-[acyl-carrier protein] → H2O + Trans-Tetradec-2-enoyl-[acyl-carrier protein] | cytosol | 2.3.1.-, 2.3.1.85, 2.3.1.86, 4.2.1.59, 4.2.1.61 | G_PA14_17190 [Pput_4175] | -
AACPS8: Acyl-[acyl-carrier-protein] synthetase  (n-C10:0) | ATP + Acyl carrier protein + Decanoate (n-C10:0) → AMP + Diphosphate + Decanoyl-ACP (n-C10:0ACP) | cytosol | 6.2.1.20 | G_PA14_25670 [Pput_3799] | -
3OAS120: 3-oxoacyl-[acyl-carrier-protein] synthase (n-C12:0) | H+ + Malonyl-[acyl-carrier protein] + Decanoyl-ACP (n-C10:0ACP) → CO2 + Acyl carrier protein + 3-Oxododecanoyl-[acyl-carrier protein] | cytosol | 2.3.1.86, 2.3.1.179, 2.3.1.41 | G_PA14_25690 [Pput_3798] or G_PA14_43690 [Pput_1693] or G_PA14_46490 [Pput_2422] | -
3OAR120: 3-oxoacyl-[acyl-carrier-protein] reductase (n-C12:0) | H+ + NADPH + 3-Oxododecanoyl-[acyl-carrier protein] ⇌ NADP+ + (R)-3-Hydroxydodecanoyl-[acyl-carrier protein] | cytosol | 1.1.1.100, 2.3.1.-, 2.3.1.85, 2.3.1.86 | G_PA14_25660 [Pput_3800] | -
3HAD120: 3-hydroxyacyl-[acyl-carrier-protein] dehydratase (n-C12:0) | (R)-3-Hydroxydodecanoyl-[acyl-carrier protein] → H2O + Trans-Dodec-2-enoyl-[acyl-carrier protein] | cytosol | 2.3.1.-, 2.3.1.85, 2.3.1.86, 4.2.1.58, 4.2.1.59, 4.2.1.60, 4.2.1.61 | G_PA14_17190 [Pput_4175] | -
AACPS9: Acyl-[acyl-carrier-protein] synthetase  (n-C8:0) | ATP + Acyl carrier protein + Octanoate (n-C8:0) → AMP + Diphosphate + Octanoyl-ACP (n-C8:0ACP) | cytosol | 6.2.1. | G_PA14_25670 [Pput_3799] | -
3OAS100: 3-oxoacyl-[acyl-carrier-protein] synthase (n-C10:0) | H+ + Malonyl-[acyl-carrier protein] + Octanoyl-ACP (n-C8:0ACP) → CO2 + Acyl carrier protein + 3-Oxodecanoyl-[acyl-carrier protein] | cytosol | 2.3.1.86, 2.3.1.179, 2.3.1.41 | G_PA14_25690 [Pput_3798] or G_PA14_43690 [Pput_1693] or G_PA14_46490 [Pput_2422] | -
3OAR100: 3-oxoacyl-[acyl-carrier-protein] reductase (n-C10:0) | H+ + NADPH + 3-Oxodecanoyl-[acyl-carrier protein] ⇌ NADP+ + (R)-3-Hydroxydecanoyl-[acyl-carrier protein] | cytosol | 1.1.1.100, 2.3.1.-, 2.3.1.85, 2.3.1.86 | G_PA14_25660 [Pput_3800] | -
3HAD100: 3-hydroxyacyl-[acyl-carrier-protein] dehydratase (n-C10:0) | (R)-3-Hydroxydecanoyl-[acyl-carrier protein] → H2O + Trans-Dec-2-enoyl-[acyl-carrier protein] | cytosol | 2.3.1.-, 2.3.1.85, 2.3.1.86, 4.2.1.58, 4.2.1.59, 4.2.1.60, 4.2.1.61 | G_PA14_17190 [Pput_4175] | -
T2DECAI: Trans-2-decenoyl-ACP isomerase | Trans-Dec-2-enoyl-[acyl-carrier protein] ⇌ Cis-dec-3-enoyl-[acyl-carrier protein] (n-C10:1) | cytosol | 4.2.1.59, 5.3.3.14 | G_PA14_43680 [Pput_1694] | -
3OAS121: 3-oxoacyl-[acyl-carrier-protein] synthase (n-C12:1) | H+ + Malonyl-[acyl-carrier protein] + Cis-dec-3-enoyl-[acyl-carrier protein] (n-C10:1) → CO2 + Acyl carrier protein + 3-oxo-cis-dodec-5-enoyl-[acyl-carrier protein] | cytosol | 2.3.1.41 | G_PA14_43690 [Pput_1693] | -
3OAR121: 3-oxoacyl-[acyl-carrier-protein] reductase (n-C12:1) | H+ + NADPH + 3-oxo-cis-dodec-5-enoyl-[acyl-carrier protein] → NADP+ + (R)-3-hydroxy-cis-dodec-5-enoyl-[acyl-carrier protein] | cytosol | 1.1.1.100 | G_PA14_25660 [Pput_3800] | -
3HAD121: 3-hydroxyacyl-[acyl-carrier-protein] dehydratase (n-C12:1) | (R)-3-hydroxy-cis-dodec-5-enoyl-[acyl-carrier protein] → H2O + Trans-3-cis-5-dodecenoyl-[acyl-carrier protein] | cytosol | 4.2.1.61, 4.2.1.59 | G_PA14_17190 [Pput_4175] | -
EAR121x: Enoyl-[acyl-carrier-protein] reductase (NADH) (n-C12:1) | H+ + NADH + Trans-3-cis-5-dodecenoyl-[acyl-carrier protein] → NAD+ + Cis-dodec-5-enoyl-[acyl-carrier protein] (n-C12:1) | cytosol | 1.3.1.9, 1.3.1.44 | G_PA14_25900 [Pput_4497] | -
3OAS141: 3-oxoacyl-[acyl-carrier-protein] synthase (n-C14:1) | H+ + Malonyl-[acyl-carrier protein] + Cis-dodec-5-enoyl-[acyl-carrier protein] (n-C12:1) → CO2 + Acyl carrier protein + 3-oxo-cis-myristol-7-eoyl-[acyl-carrier protein] | cytosol | 2.3.1.41 | G_PA14_43690 [Pput_1693] | -
3OAR141: 3-oxoacyl-[acyl-carrier-protein] reductase (n-C14:1) | H+ + NADPH + 3-oxo-cis-myristol-7-eoyl-[acyl-carrier protein] → NADP+ + (R)-3-hydroxy-cis-myristol-7-eoyl-[acyl-carrier protein] | cytosol | 1.1.1.100 | G_PA14_25660 [Pput_3800] | -
3HAD141: 3-hydroxyacyl-[acyl-carrier-protein] dehydratase (n-C14:1) | (R)-3-hydroxy-cis-myristol-7-eoyl-[acyl-carrier protein] → H2O + Trans-3-cis-7-myristoleoyl-[acyl-carrier protein] | cytosol | 4.2.1.61, 4.2.1.59 | G_PA14_17190 [Pput_4175] | -
FA80ACPHi: Fatty-acyl-ACP hydrolase | H2O + Octanoyl-ACP (n-C8:0ACP) → H+ + Acyl carrier protein + Octanoate (n-C8:0) | cytosol | 3.1.2.21 | G_PA14_56600 [Pput_0961] | -
FA100ACPHi: Fatty-acyl-ACP hydrolase | H2O + Decanoyl-ACP (n-C10:0ACP) → H+ + Acyl carrier protein + Decanoate (n-C10:0) | cytosol | 3.1.2.21 | G_PA14_56600 [Pput_0961] | -
FA120ACPHi: Fatty-acyl-ACP hydrolase | H2O + Dodecanoyl-ACP (n-C12:0ACP) → H+ + Dodecanoate (n-C12:0) + Acyl carrier protein | cytosol | 3.1.2.21 | G_PA14_56600 [Pput_0961] | -
FA161ACPHi: Fatty-acyl-ACP hydrolase | H2O + Cis-hexadec-9-enoyl-[acyl-carrier protein] (n-C16:1) → H+ + Hexadecenoate (n-C16:1) + Acyl carrier protein | cytosol | 3.1.2.14 | G_PA14_56600 [Pput_0961] | -
FA160ACPHi: Fatty-acyl-ACP hydrolase | H2O + Palmitoyl-ACP (n-C16:0ACP) → H+ + Hexadecanoate (n-C16:0) + Acyl carrier protein | cytosol | 3.1.2.14 | G_PA14_56600 [Pput_0961] | -
FA141ACPHi: Fatty-acyl-ACP hydrolase | H2O + Cis-tetradec-7-enoyl-[acyl-carrier protein] (n-C14:1) → H+ + Tetradecenoate (n-C14:1) + Acyl carrier protein | cytosol | 3.1.2.14 | G_PA14_56600 [Pput_0961] | -
FA140ACPHi: Fatty-acyl-ACP hydrolase | H2O + Myristoyl-ACP (n-C14:0ACP) → H+ + Tetradecanoate (n-C14:0) + Acyl carrier protein | cytosol | 3.1.2.14 | G_PA14_56600 [Pput_0961] | -
3OAS80: 3-oxoacyl-[acyl-carrier-protein] synthase (n-C8:0) | H+ + Malonyl-[acyl-carrier protein] + Hexanoyl-ACP (n-C6:0ACP) → CO2 + Acyl carrier protein + 3-Oxooctanoyl-[acyl-carrier protein] | cytosol | 2.3.1.86, 2.3.1.179, 2.3.1.41 | G_PA14_25690 [Pput_3798] or G_PA14_43690 [Pput_1693] or G_PA14_46490 [Pput_2422] | -
3OAR80: 3-oxoacyl-[acyl-carrier-protein] reductase (n-C8:0) | H+ + NADPH + 3-Oxooctanoyl-[acyl-carrier protein] ⇌ NADP+ + (R)-3-Hydroxyoctanoyl-[acyl-carrier protein] | cytosol | 1.1.1.100, 2.3.1.-, 2.3.1.85, 2.3.1.86 | G_PA14_25660 [Pput_3800] | -
3HAD80: 3-hydroxyacyl-[acyl-carrier-protein] dehydratase (n-C8:0) | (R)-3-Hydroxyoctanoyl-[acyl-carrier protein] → H2O + Trans-Oct-2-enoyl-[acyl-carrier protein] | cytosol | 2.3.1.-, 2.3.1.85, 2.3.1.86, 4.2.1.58, 4.2.1.59, 4.2.1.61 | G_PA14_17190 [Pput_4175] | -
ALAALAr: D-alanine-D-alanine ligase (reversible) | ATP + 2 D-Alanine ⇌ ADP + Phosphate + H+ + D-Alanyl-D-alanine | cytosol | 6.3.2.4 | G_PA14_57320 [Pput_4385] | -
UGMDDS: UDP-N-acetylmuramoyl-L-alanyl-D-glutamyl-meso-2,6-diaminopimeloyl-D-alanyl-D-alanine synthetase | ATP + D-Alanyl-D-alanine + UDP-N-acetylmuramoyl-L-alanyl-D-gamma-glutamyl-meso-2,6-diaminopimelate → ADP + Phosphate + H+ + UDP-N-acetylmuramoyl-L-alanyl-D-glutamyl-meso-2,6-diaminopimeloyl-D-alanyl-D-alanine | cytosol | 6.3.2.10 | G_PA14_57390 [Pput_4391] | -
PAPPT3: Phospho-N-acetylmuramoyl-pentapeptide-transferase (meso-2,6-diaminopimelate) | Undecaprenyl phosphate + UDP-N-acetylmuramoyl-L-alanyl-D-glutamyl-meso-2,6-diaminopimeloyl-D-alanyl-D-alanine → UMP + Undecaprenyl-diphospho-N-acetylmuramoyl-L-alanyl-D-glutamyl-meso-2,6-diaminopimeloyl-D-alanyl-D-alanine | cytosol | 2.7.8.13 | G_PA14_57380 [Pput_4390] | -
UAGPT3: UDP-N-acetylglucosamine-N-acetylmuramyl-(pentapeptide)pyrophosphoryl-undecaprenol N-acetylglucosamine transferase | UDP-N-acetyl-D-glucosamine + Undecaprenyl-diphospho-N-acetylmuramoyl-L-alanyl-D-glutamyl-meso-2,6-diaminopimeloyl-D-alanyl-D-alanine → H+ + UDP + Undecaprenyl-diphospho-N-acetylmuramoyl-(N-acetylglucosamine)-L-ala-D-glu-meso-2,6-diaminopimeloyl-D-ala-D-ala | cytosol | 2.4.1.227 | G_PA14_57340 [Pput_4387] | -
ETHAAL: Ethanolamine ammonia-lyase | Ethanolamine → Ammonium + Acetaldehyde | cytosol | 4.3.1.7 | G_PA14_11770 [Pput_0582] and G_PA14_11760 [Pput_0581] | -
FACOAL100t2pp: Fatty-acid-CoA ligase (decanoate transport via vectoral Co-A coupling) | ATP [cytosol] + CoA [cytosol] + H+ [periplasm] + Decanoate (n-C10:0) [periplasm] → H+ [cytosol] + AMP [cytosol] + Diphosphate [cytosol] + Decanoyl-CoA (n-C10:0CoA) [cytosol] | several | 6.2.1.-, 6.2.1.3 | G_PA14_21370 [Pput_1340] or G_PA14_21340 [Pput_1339] or G_PA14_31470 [Pput_2311] or G_PA14_13110 [Pput_0791] | -
FACOAE100: Fatty-acid-CoA thioesterase (decanoate) | H2O + Decanoyl-CoA (n-C10:0CoA) → H+ + CoA + Decanoate (n-C10:0) | cytosol | 3.1.2.2, 3.1.2.- | G_PA14_12870 [Pput_4636] | -
FACOAL120t2pp: Fatty-acid-CoA ligase (dodecanoate transport via vectoral Co-A coupling) | ATP [cytosol] + CoA [cytosol] + H+ [periplasm] + Dodecanoate (n-C12:0) [periplasm] → H+ [cytosol] + AMP [cytosol] + Diphosphate [cytosol] + Dodecanoyl-CoA (n-C12:0CoA) [cytosol] | several | 6.2.1.-, 6.2.1.3 | G_PA14_21370 [Pput_1340] or G_PA14_21340 [Pput_1339] or G_PA14_31470 [Pput_2311] or G_PA14_13110 [Pput_0791] | -
FACOAE120: Fatty-acid-CoA thioesterase (dodecanoate) | H2O + Dodecanoyl-CoA (n-C12:0CoA) → H+ + CoA + Dodecanoate (n-C12:0) | cytosol | 3.1.2.2, 3.1.2.- | G_PA14_12870 [Pput_4636] | -
FACOAL140t2pp: Fatty-acid-CoA ligase (tetradecanoate transport via vectoral Co-A coupling) | ATP [cytosol] + CoA [cytosol] + H+ [periplasm] + Tetradecanoate (n-C14:0) [periplasm] → H+ [cytosol] + AMP [cytosol] + Diphosphate [cytosol] + Tetradecanoyl-CoA (n-C14:0CoA) [cytosol] | several | 6.2.1.-, 6.2.1.3 | G_PA14_21370 [Pput_1340] or G_PA14_21340 [Pput_1339] or G_PA14_31470 [Pput_2311] or G_PA14_13110 [Pput_0791] | -
FACOAE140: Fatty-acid-CoA thioesterase (tetradecanoate) | H2O + Tetradecanoyl-CoA (n-C14:0CoA) → H+ + CoA + Tetradecanoate (n-C14:0) | cytosol | 3.1.2.2, 3.1.2.- | G_PA14_12870 [Pput_4636] | -
FACOAL141t2pp: Fatty-acid-CoA ligase (tetradecenoate transport via vectoral Co-A coupling) | ATP [cytosol] + CoA [cytosol] + H+ [periplasm] + Tetradecenoate (n-C14:1) [periplasm] → H+ [cytosol] + AMP [cytosol] + Diphosphate [cytosol] + Tetradecenoyl-CoA (n-C14:1CoA) [cytosol] | several | 6.2.1.-, 6.2.1.3 | G_PA14_21370 [Pput_1340] or G_PA14_21340 [Pput_1339] or G_PA14_31470 [Pput_2311] or G_PA14_13110 [Pput_0791] | -
FACOAE141: Fatty-acid-CoA thioesterase (tetradecenoate) | H2O + Tetradecenoyl-CoA (n-C14:1CoA) → H+ + CoA + Tetradecenoate (n-C14:1) | cytosol | 3.1.2.- | G_PA14_12870 [Pput_4636] | -
FACOAL160t2pp: Fatty-acid-CoA ligase (hexadecanoate transport via vectoral Co-A coupling) | ATP [cytosol] + CoA [cytosol] + H+ [periplasm] + Hexadecanoate (n-C16:0) [periplasm] → H+ [cytosol] + AMP [cytosol] + Diphosphate [cytosol] + Palmitoyl-CoA (n-C16:0CoA) [cytosol] | several | 6.2.1.-, 6.2.1.3 | G_PA14_21370 [Pput_1340] or G_PA14_21340 [Pput_1339] or G_PA14_31470 [Pput_2311] or G_PA14_13110 [Pput_0791] | -
FACOAE160: Fatty-acid-CoA thioesterase (hexadecanoate) | H2O + Palmitoyl-CoA (n-C16:0CoA) → H+ + CoA + Hexadecanoate (n-C16:0) | cytosol | 3.1.2.2, 3.1.2.22, 3.1.2.- | G_PA14_67510 [Pput_0452] or G_PA14_12870 [Pput_4636] | -
FACOAL161t2pp: Fatty-acid-CoA ligase (hexadecenoate transport via vectoral Co-A coupling) | ATP [cytosol] + CoA [cytosol] + H+ [periplasm] + Hexadecenoate (n-C16:1) [periplasm] → H+ [cytosol] + AMP [cytosol] + Diphosphate [cytosol] + Hexadecenoyl-CoA (n-C16:1CoA) [cytosol] | several | 6.2.1.-, 6.2.1.3 | G_PA14_21370 [Pput_1340] or G_PA14_21340 [Pput_1339] or G_PA14_31470 [Pput_2311] or G_PA14_13110 [Pput_0791] | -
FACOAE161: Fatty-acid-CoA thioesterase (hexadecenoate) | H2O + Hexadecenoyl-CoA (n-C16:1CoA) → H+ + CoA + Hexadecenoate (n-C16:1) | cytosol | 3.1.2.- | G_PA14_12870 [Pput_4636] | -
FACOAL180t2pp: Fatty-acid-CoA ligase (octadecanoate transport via vectoral Co-A coupling) | ATP [cytosol] + CoA [cytosol] + H+ [periplasm] + Octadecanoate (n-C18:0) [periplasm] → H+ [cytosol] + AMP [cytosol] + Diphosphate [cytosol] + Stearoyl-CoA (n-C18:0CoA) [cytosol] | several | 6.2.1.-, 6.2.1.3 | G_PA14_21370 [Pput_1340] or G_PA14_21340 [Pput_1339] or G_PA14_31470 [Pput_2311] or G_PA14_13110 [Pput_0791] | -
FACOAE180: Fatty-acid-CoA thioesterase (octadecanoate) | H2O + Stearoyl-CoA (n-C18:0CoA) → H+ + CoA + Octadecanoate (n-C18:0) | cytosol | 3.1.2.2, 3.1.2.- | G_PA14_12870 [Pput_4636] | -
FACOAL181t2pp: Fatty-acid-CoA ligase (octadecenoate transport via vectoral Co-A coupling) | ATP [cytosol] + CoA [cytosol] + H+ [periplasm] + Octadecenoate (n-C18:1) [periplasm] → H+ [cytosol] + AMP [cytosol] + Diphosphate [cytosol] + Octadecenoyl-CoA (n-C18:1CoA) [cytosol] | several | 6.2.1.-, 6.2.1.3 | G_PA14_21370 [Pput_1340] or G_PA14_21340 [Pput_1339] or G_PA14_31470 [Pput_2311] or G_PA14_13110 [Pput_0791] | -
FACOAE181: Fatty-acid-CoA thioesterase (octadecenoate) | H2O + Octadecenoyl-CoA (n-C18:1CoA) → H+ + CoA + Octadecenoate (n-C18:1) | cytosol | 3.1.2.- | G_PA14_12870 [Pput_4636] | -
FACOAL60t2pp: Fatty-acid-CoA ligase (hexanoate transport via vectoral Co-A coupling) | ATP [cytosol] + CoA [cytosol] + H+ [periplasm] + Hexanoate (n-C6:0) [periplasm] → H+ [cytosol] + AMP [cytosol] + Diphosphate [cytosol] + Hexanoyl-CoA (n-C6:0CoA) [cytosol] | several | 6.2.1.-, 6.2.1.3 | G_PA14_21370 [Pput_1340] or G_PA14_21340 [Pput_1339] or G_PA14_31470 [Pput_2311] or G_PA14_13110 [Pput_0791] | -
FACOAE60: Fatty-acid-CoA thioesterase (hexanoate) | H2O + Hexanoyl-CoA (n-C6:0CoA) → H+ + CoA + Hexanoate (n-C6:0) | cytosol | 3.1.2.- | G_PA14_12870 [Pput_4636] | -
FACOAL80t2pp: Fatty-acid-CoA ligase (octanoate transport via vectoral Co-A coupling) | ATP [cytosol] + CoA [cytosol] + H+ [periplasm] + Octanoate (n-C8:0) [periplasm] → H+ [cytosol] + AMP [cytosol] + Diphosphate [cytosol] + Octanoyl-CoA (n-C8:0CoA) [cytosol] | several | 6.2.1.-, 6.2.1.3 | G_PA14_21370 [Pput_1340] or G_PA14_21340 [Pput_1339] or G_PA14_31470 [Pput_2311] or G_PA14_13110 [Pput_0791] | -
FACOAE80: Fatty-acid-CoA thioesterase (octanoate) | H2O + Octanoyl-CoA (n-C8:0CoA) → H+ + CoA + Octanoate (n-C8:0) | cytosol | 3.1.2.- | G_PA14_12870 [Pput_4636] | -
G1PACT: Glucosamine-1-phosphate N-acetyltransferase | Acetyl-CoA + D-Glucosamine 1-phosphate → H+ + CoA + N-Acetyl-D-glucosamine 1-phosphate | cytosol | 2.3.1.157, 2.3.1.4, 2.7.7.23 | G_PA14_73220 [Pput_5293] | -
UAGDP: UDP-N-acetylglucosamine diphosphorylase | H+ + N-Acetyl-D-glucosamine 1-phosphate + UTP → Diphosphate + UDP-N-acetyl-D-glucosamine | cytosol | 2.7.7.23, 2.3.1.157 | G_PA14_73220 [Pput_5293] | -
UAGCVT: UDP-N-acetylglucosamine 1-carboxyvinyltransferase | Phosphoenolpyruvate + UDP-N-acetyl-D-glucosamine → Phosphate + UDP-N-acetyl-3-O-(1-carboxyvinyl)-D-glucosamine | cytosol | 2.5.1.7 | G_PA14_57810 [Pput_1003] | -
UAPGR: UDP-N-acetylenolpyruvoylglucosamine reductase | H+ + NADPH + UDP-N-acetyl-3-O-(1-carboxyvinyl)-D-glucosamine → NADP+ + UDP-N-acetylmuramate | cytosol | 1.3.1.98 | G_PA14_25550 [Pput_3810] | -
UAMAS: UDP-N-acetylmuramoyl-L-alanine synthetase | ATP + L-Alanine + UDP-N-acetylmuramate → ADP + Phosphate + H+ + UDP-N-acetylmuramoyl-L-alanine | cytosol | 6.3.2.8 | G_PA14_57330 [Pput_4386] | -
UAMAGS: UDP-N-acetylmuramoyl-L-alanyl-D-glutamate synthetase | ATP + D-Glutamate + UDP-N-acetylmuramoyl-L-alanine → ADP + Phosphate + H+ + UDP-N-acetylmuramoyl-L-alanyl-D-glutamate | cytosol | 6.3.2.9 | G_PA14_57370 [Pput_4389] | -
UAAGDS: UDP-N-acetylmuramoyl-L-alanyl-D-glutamyl-meso-2,6-diaminopimelate synthetase | ATP + Meso-2,6-Diaminoheptanedioate + UDP-N-acetylmuramoyl-L-alanyl-D-glutamate → ADP + Phosphate + H+ + UDP-N-acetylmuramoyl-L-alanyl-D-gamma-glutamyl-meso-2,6-diaminopimelate | cytosol | 6.3.2.13 | G_PA14_57410 [Pput_4392] | -
ACGAMT: UDP-N-acetylglucosamine:undecaprenylphosphate N-acetylglucosamine -1-phosphate transferase | UDP-N-acetyl-D-glucosamine + Undecaprenyl phosphate → UMP + Undecaprenyl diphospho N-acetyl-glucosamine | cytosol | 2.4.1.- | G_PA14_23460 [Pput_3937] | -
GALUi: UTP-glucose-1-phosphate uridylyltransferase (irreversible) | H+ + D-Glucose 1-phosphate + UTP → UDPglucose + Diphosphate | cytosol | 2.7.7.64, 2.7.7.9 | G_PA14_38350 [Pput_1949] | -
GF6PTA: Glutamine-fructose-6-phosphate transaminase | L-Glutamine + D-Fructose 6-phosphate → L-Glutamate + D-Glucosamine 6-phosphate | cytosol | 2.6.1.16 | G_PA14_73170 [Pput_5291] | -
PGAMT: Phosphoglucosamine mutase | D-Glucosamine 1-phosphate ⇌ D-Glucosamine 6-phosphate | cytosol | 5.4.2.10 | G_PA14_62840 [Pput_4582] | -
GLUR: Glutamate racemase | D-Glutamate ⇌ L-Glutamate | cytosol | 5.1.1.3 | G_PA14_61660 [Pput_0764] | -
MAN1PT2: Mannose-1-phosphate guanylyltransferase (GDP) | H+ + GDP + D-Mannose 1-phosphate → Phosphate + GDP-D-mannose | cytosol | 2.7.7.22, 2.7.7.13, 5.3.1.8 | G_PA14_18380 [Pput_4448] | -
MI1PP: Myo-inositol 1-phosphatase | H2O + 1D-myo-Inositol 1-phosphate → Phosphate + Myo-Inositol | cytosol | 3.1.3.25 | G_PA14_14680 [Pput_0868] | -
UDCPDP: Undecaprenyl-diphosphatase | H2O + Undecaprenyl diphosphate → Phosphate + H+ + Undecaprenyl phosphate | cytosol | 3.6.1.27 | G_PA14_39190 [Pput_2827] | -
G1PTT: Glucose-1-phosphate thymidylyltransferase | H+ + D-Glucose 1-phosphate + DTTP → Diphosphate + DTDPglucose | cytosol | 2.7.7.24 | G_PA14_68200 [Pput_3933] | -
TDPGDH: DTDPglucose 4,6-dehydratase | DTDPglucose → H2O + DTDP-4-dehydro-6-deoxy-D-glucose | cytosol | 4.2.1.46 | G_PA14_68170 [PA14_68170] | -
TDPDRE: DTDP-4-dehydrorhamnose 3,5-epimerase | DTDP-4-dehydro-6-deoxy-D-glucose → DTDP-4-dehydro-6-deoxy-L-mannose | cytosol | 5.1.3.13 | G_PA14_68210 [Pput_3923] | -
TDPDRR: DTDP-4-dehydrorhamnose reductase | H+ + NADPH + DTDP-4-dehydro-6-deoxy-L-mannose → NADP+ + DTDP-L-rhamnose | cytosol | 1.1.1.133 | G_PA14_11250 [Pput_0535] | -

Genes: G_PA14_17190, G_PA14_25660, G_PA14_25690, G_PA14_43690, G_PA14_46490, G_PA14_25670, G_PA14_57320, G_PA14_25900, G_PA14_11770, G_PA14_11760, G_PA14_56600, G_PA14_12870, G_PA14_67510, G_PA14_21370, G_PA14_21340, G_PA14_31470, G_PA14_13110, G_PA14_73220, G_PA14_38350, G_PA14_73170, G_PA14_61660, G_PA14_18380, G_PA14_14680, G_PA14_57380, G_PA14_62840, G_PA14_43680, G_PA14_57410, G_PA14_57810, G_PA14_57340, G_PA14_57370, G_PA14_57330, G_PA14_25550, G_PA14_39190, G_PA14_57390, G_PA14_23460, G_PA14_68170, G_PA14_68200, G_PA14_68210, G_PA14_11250